One subsystem of iJB785_no_zero_flux_flipped (pnnl-predictive-phenomics/syn_bmca), a genome-scale metabolic model of an organism or community that the file does not name: 4 reactions and 4 genes.
The model file names no subsystems; reactions are grouped by the subsystem or pathway that their identifiers have in BiGG, VMH, KEGG or MetaCyc, so a group may be only a fragment of its pathway.

1. Glycogen synthase (linear extension of glycogen polymer)
   ADPglucose + Amylose -> 1,4-alpha-D-glucan + ADP + H+  (cytosol)
   Genes: SYNPCC7942_RS12785

2. Glycogen branching enzyme
   1,4-alpha-D-glucan + ADPglucose -> ADP + Glycogen C6H10O5 + H+  (cytosol)
   Genes: SYNPCC7942_RS05570 or SYNPCC7942_RS09580

3. Sucrose phosphate synthase, EC 2.4.1.14
   D-Fructose 6-phosphate + UDPglucose -> H+ + Sucrose 6-phosphate + UDP  (cytosol)
   Genes: SYNPCC7942_RS04180
   Rhea 22174, 22172; MetaNetX MNXR143398

4. Sucrose-phosphate phosphatase, EC 3.1.3.24
   H2O + Sucrose 6-phosphate -> Phosphate + Sucrose  (cytosol)
   Genes: SYNPCC7942_RS04180
   Rhea 19289, 19292; KEGG R06211, R00805; MetaNetX MNXR104499

Subsystem: Glycogen and sucrose metabolism